# Cardiolipin Biosynthesis CL(a-13:0/i-24:0/i-21:0/i-14:0) (SMP0049077, PW049985)

Organism: Homo sapiens
Category: Disease

## Summary
Cardiolipin (CL) is an important component of the inner mitochondrial membrane where it constitutes about 20% of the total lipid composition. It is essential for the optimal function of numerous enzymes that are involved in mitochondrial energy metabolism. (Wikipedia) Cardiolipin biosynthesis occurs mainly in the mitochondria, but there also exists an alternative synthesis route for CDP-diacylglycerol that takes place in the endoplasmic reticulum. This second route may supplement this pathway. All membrane-localized enzymes are coloured dark green in the image. First, dihydroxyacetone phosphate (or glycerone phosphate) from glycolysis is used by the cytosolic enzyme glycerol-3-phosphate dehydrogenase [NAD(+)] to synthesize sn-glycerol 3-phosphate. Second, the mitochondrial outer membrane enzyme glycerol-3-phosphate acyltransferase esterifies an acyl-group to the sn-1 position of sn-glycerol 3-phosphate to form 1-acyl-sn-glycerol 3-phosphate (lysophosphatidic acid or LPA). Third, the enzyme 1-acyl-sn-glycerol-3-phosphate acyltransferase converts LPA into phosphatidic acid (PA or 1,2-diacyl-sn-glycerol 3-phosphate) by esterifying an acyl-group to the sn-2 position of the glycerol backbone. PA is then transferred to the inner mitochondrial membrane to continue cardiolipin synthesis. Fourth, magnesium-dependent phosphatidate cytidylyltransferase catalyzes the conversion of PA into CDP-diacylglycerol. Fifth, CDP-diacylglycerol--glycerol-3-phosphate 3-phosphatidyltransferase synthesizes phosphatidylglycerophosphate (PGP). Sixth, phosphatidylglycerophosphatase and protein-tyrosine phosphatase dephosphorylates PGP to form phosphatidylglycerol (PG). Last, cardiolipin synthase catalyzes the synthesis of cardiolipin by transferring a phosphatidyl group from a second CDP-diacylglycerol to PG. It requires a divalent metal cation cofactor. Newly synthesized cardiolipins undergo remodeling, a process carried out by the enzyme tafazzin. A mutated tafazzin gene disrupts this post-synthetic remodeling and causes Barth syndrome (BTHS), an X-linked human disease (PMID: 16973164). BTHS patients seem to lack acyl specificity and consequently, many potential cardiolipin species can exist (PMID: 16226238).

## Reactions and transport
1. NADH + Dihydroxyacetone phosphate + Hydrogen Ion => NAD + Glycerol 3-phosphate; enzyme: Glycerol-3-phosphate dehydrogenase [NAD(+)], cytoplasmic (GPD1)
2. Anteisotridecanoyl-CoA + Glycerol 3-phosphate => Coenzyme A + LPA(a-13:0/0:0); enzyme: Glycerol-3-phosphate acyltransferase 1, mitochondrial (GPAM)
3. Isotetracosanoyl-CoA + LPA(a-13:0/0:0) => Coenzyme A + PA(a-13:0/i-24:0); enzyme: 1-acyl-sn-glycerol-3-phosphate acyltransferase epsilon (AGPAT5)
4. PA(a-13:0/i-24:0) + Cytidine triphosphate => CDP-DG(a-13:0/i-24:0) + Pyrophosphate; enzyme: Phosphatidate cytidylyltransferase 2 (CDS2); EC 2.7.7.41
5. CDP-DG(a-13:0/i-24:0) + Glycerol 3-phosphate => Cytidine monophosphate + PGP(a-13:0/i-24:0); enzyme: CDP-diacylglycerol--glycerol-3-phosphate 3-phosphatidyltransferase, mitochondrial (PGS1); EC 2.7.8.5
6. Water + PGP(a-13:0/i-24:0) => PG(a-13:0/i-24:0) + Phosphate; enzyme: Phosphatidylglycerophosphatase and protein-tyrosine phosphatase 1 (PTPMT1)
7. CDP-DG(i-21:0/i-14:0) + PG(a-13:0/i-24:0) => Cytidine monophosphate + CL(a-13:0/i-24:0/i-21:0/i-14:0); enzyme: Cardiolipin synthase (CRLS1)

## Linked pathways
Glycolysis via Dihydroxyacetone phosphate

## Proteins
Phosphatidate cytidylyltransferase 2 (CDS2, O95674); Cardiolipin synthase (CRLS1, Q9UJA2); CDP-diacylglycerol--glycerol-3-phosphate 3-phosphatidyltransferase, mitochondrial (PGS1, Q32NB8); Glycerol-3-phosphate acyltransferase 1, mitochondrial (GPAM, Q9HCL2); Glycerol-3-phosphate dehydrogenase [NAD(+)], cytoplasmic (GPD1, P21695); Phosphatidylglycerophosphatase and protein-tyrosine phosphatase 1 (PTPMT1, Q8WUK0); 1-acyl-sn-glycerol-3-phosphate acyltransferase epsilon (AGPAT5, Q9NUQ2)

## Metabolites
Anteisotridecanoyl-CoA; CDP-DG(a-13:0/i-24:0); CDP-DG(i-21:0/i-14:0); CL(a-13:0/i-24:0/i-21:0/i-14:0); Coenzyme A; Cytidine monophosphate; Cytidine triphosphate; Dihydroxyacetone phosphate; Glycerol 3-phosphate; Hydrogen Ion; Isotetracosanoyl-CoA; LPA(a-13:0/0:0); NAD; NADH; PA(a-13:0/i-24:0); PG(a-13:0/i-24:0); PGP(a-13:0/i-24:0); Phosphate; Pyrophosphate; Water

## References
PMID 16678169, PMID 21173190, PMID 22409430, PMID 18238778, PMID 16460752, PMID 24549054, PMID 7772607, PMID 14702039, PMID 17974005